Sulfur cycle - Corynebacterium pseudotuberculosis 3/99-5
KEGG pathway cpl01320
Organism: Corynebacterium pseudotuberculosis 3/99-5 (Prokaryotes > Bacteria > Actinomycetota > Corynebacterium)
Derived from the reference map by orthology, which does not show that the pathway is active here.
Class: Pathway map

Reactions
  Hydrogen sulfide => L-Cysteine. O-Acetyl-L-serine + Hydrogen sulfide <=> L-Cysteine + Acetate (R00897, EC 2.5.1.47). Catalysed by cysteine synthase: cysK (Cp3995_1747).

Modules complete in this genome
  Cysteine biosynthesis, serine => cysteine (M00021)
